Reactions with no subsystem in [Eubacterium] siraeum DSM 15702
Subsystem of MegaModel for ASV00594;seqs=30734;samples=210 from 1 members (ModelSEED/MicrobiomeNotebooks), a genome-scale metabolic model of [Eubacterium] siraeum DSM 15702. It holds 9 reactions and 9 genes.

1. O-Acetyl-L-homoserine acetate-lyase (AHSERL3), EC 2.5.1.49
   Reduced thioredoxin + thiosulfate(2-) + O-Acetyl-L-homoserine <=> Sulfite + Oxidized thioredoxin + Acetate + H+ + L-homocysteine  (cytosol)
   Genes: 428128.7.peg.1634 or 428128.7.peg.165 or 428128.7.peg.2111

2. (2R,3S)-3-methylmalate:NAD+ oxidoreductase (IPMD2)
   D-erythro-3-Methylmalate + NAD+ => 2-Oxobutanoate + CO2 + NADH  (cytosol)
   Genes: 428128.7.1006.peg

3. R-6-Hydroxywarfarin Glucuronate beta-glucuronidase  extracellular (R_6OH_WARF_GLC_GLCAASEe)
   R-6-Hydroxywarfarin Glucuronate + H2O => R-6-Hydroxywarfarin + D-glucuronate + 2 H+  (extracellular space)
   Genes: 428128.7.2199_55.peg

4. R-7-Hydroxy Warfarin Glucuronate beta-glucuronidase  extracellular (R_7OH_WARF_GLC_GLCAASEe)
   R-7-Hydroxy Warfarin Glucuronate + H2O => R-7-Hydroxywarfarin + D-glucuronate + 2 H+  (extracellular space)
   Genes: 428128.7.2199_55.peg

5. R-8-Hydroxywarfarin Glucuronate beta-glucuronidase  extracellular (R_8OH_WARF_GLC_GLCAASEe)
   R-8-Hydroxywarfarin Glucuronate + H2O => R-8-Hydroxywarfarin + D-glucuronate + 2 H+  (extracellular space)
   Genes: 428128.7.2199_55.peg

6. Stearoyl-glycerol-3-phosphate O-acyltransferase (SGAT)
   Glycerol 3-phosphate + Stearoyl-CoA (n-C18:0CoA) => 1-octadecanoyl-sn-glycerol 3-phosphate + CoA  (cytosol)
   Genes: (428128.7.peg.2121 and 428128.7.peg.2138) or (428128.7.peg.2121 and 428128.7.peg.594)

7. Propanoate:CoA ligase (AMP-forming) irreversible (r0318i)
   ATP + H+ + Propionate => Propinol adenylate + Diphosphate  (cytosol)
   Genes: 428128.7.peg.277

8. Propinol Adenylate:Coa Ligase (AMP-Forming) Ec:6.2.1.17 Ec:6.2.1.1 (r0220)
   Propinol adenylate + CoA <=> AMP + H+ + Propanoyl-CoA  (cytosol)
   Genes: 428128.7.peg.277

9. biomass525
   0.0078094 acyl carrier protein + 0.092476 Peptidoglycan polymer (n subunits) + 0.50006 L-alanine + 0.0078094 S-Adenosyl-L-methionine + 0.28827 L-arginine + 0.23468 L-asparagine + 0.23468 L-aspartate + 40.1701 ATP + 0.0078094 calcium(2+) + 0.0078094 Chloride + 0.0078094 CoA + 0.0078094 Co2+ + 0.12988 CTP + 0.0078094 Cu2+ + 0.08898 L-cysteine + 0.011747 dATP + 0.011747 dCTP + 0.011747 dGTP + DNA replication + 0.011747 dTTP + 0.0078094 FAD + 0.0078094 Fe2+ + 0.0078094 Fe3+ + 0.25601 L-glutamine + 0.25601 L-glutamate + 0.5958 Glycine + 0.001806 glycerol teichoic acid (n=45), linked, unsubstituted + 0.001806 glycerol teichoic acid (n=45), linked, D-ala substituted + 0.001806 glycerol teichoic acid (n=45), linked, glucose substituted + 0.2091 GTP + 34.7965 H2O + 0.092623 L-histidine + 0.28255 L-isoleucine + 0.0078094 potassium + 0.43866 L-leucine + 0.33355 L-lysine + 0.14934 L-methionine + 0.0078094 magnesium + 0.0078094 Mn2+ + 0.0078094 NAD+ + 0.0078094 NADP+ + 0.18056 L-phenylalanine + 0.21543 L-proline + Protein biosynthesis + 0.0078094 Pyridoxal 5-phosphate + 0.0078094 Riboflavin + RNA transcription + 0.2097 L-serine + 0.0078094 sulfate + 0.001885 minor teichoic acid (acetylgalactosamine glucose phosphate, n=30) + 0.24665 L-threonine + 0.055157 L-tryptophan + 0.13425 L-tyrosine + 0.092476 Undecaprenyl diphosphate + 0.14027 UTP + 0.4116 L-valine + 0.0078094 Zinc => 0.092476 Peptidoglycan polymer (n-1 subunits) + 40 ADP + 0.0078094 apoprotein + Produced biomass + 40 H+ + 39.9922 phosphate + 0.6024 Diphosphate  (cytosol)